One subsystem of BU (cumbof/muODE), a genome-scale metabolic model of an organism or community that the file does not name: 3 reactions and 1 gene.

1. ATP:D-fructose 6-phosphotransferase, EC 2.7.1.1, 2.7.1.2
   ATP + D-Fructose → H+ + ADP + D-fructose-6-phosphate  (cytosol)
   Genes: CP102263_1_436
   KEGG R00760; MetaNetX MNXR106668

2. ATP:D-fructose 6-phosphotransferase, EC 2.7.1.1, 2.7.1.2
   ATP + D-Fructose → H+ + ADP + 6-O-phosphonato-beta-D-fructofuranose  (cytosol)
   Genes: CP102263_1_436

3. ATP:D-fructose 6-phosphotransferase, EC 2.7.1.1, 2.7.1.2
   ATP + FRUCTOSE → H+ + ADP + 6-O-phosphonato-beta-D-fructofuranose  (cytosol)
   Genes: CP102263_1_436

Subsystem: sucrose degradation I (sucrose phosphotransferase)